One subsystem of 243276.9 (emmamglass/PATHGENN), a genome-scale metabolic model of Treponema pallidum subsp. pallidum str. Nichols: 11 reactions and 7 genes.
The model file names no subsystems; reactions are grouped by the subsystem or pathway that their identifiers have in BiGG, VMH, KEGG or MetaCyc, so a group may be only a fragment of its pathway.
Gene identifiers with a prefix, such as ndp:E2C04_14660, appear to be sequence matches in KEGG and can belong to other species.

reaction | equation | compartment | EC | gene rule | PMID
Urea-1-carboxylate amidohydrolase | Allophanate + H2O + 3 H+ => 2 CO2 + 2 NH3 | cytosol | 3.5.1.54 | ndp:E2C04_14660 | -
L-erythro-4-Hydroxyglutamate:2-oxoglutarate aminotransferase | (2S,4R)-2-amino-4-hydroxypentanedioate + 2-Oxoglutarate <=> (2R)-2-hydroxy-4-oxopentanedioate + L-Glutamate | cytosol | 2.6.1.1, 2.6.1.23 | tpu:TPADAL_0223 | -
Amino-Acid N-Acetyltransferase | Acetyl-CoA + L-Glutamate => N-Acetyl-L-glutamate + CoA + H+ | cytosol | 2.3.1.1 | sxi:SXIM_37120 | -
ATP-L-glutamate 5-phosphotransferase | ATP + L-Glutamate <=> L-Glutamyl 5-phosphate + ADP | cytosol | 2.7.2.11 | tpa:TP_0351 | -
Glutamate-5-Semialdehyde Dehydrogenase, Glyoxysome | NADPH + H+ + L-Glutamyl 5-phosphate => L-Glutamate5-semialdehyde + NADP + Phosphate | cytosol | 1.2.1.41 | tpw:TPANIC_0350 | -
L-Glutamate-5-Semialdehyde:Nadp+ 5-Oxidoreductase (Phosphorylating) | NADP + Phosphate + L-Glutamate5-semialdehyde => NADPH + H+ + L-Glutamyl 5-phosphate | cytosol | 1.2.1.41 | - | -
1-pyrroline-5-carboxylate reductase | L-Proline + NADP <=> 1-Pyrroline-5-carboxylate + NADPH + 2 H+ | cytosol | 1.5.1.2 | tpa:TP_0797 | -
1-pyrroline-5-carboxylate reductase | NAD + L-Proline <=> NADH + 2 H+ + 1-Pyrroline-5-carboxylate | cytosol | 1.5.1.2 | tpa:TP_0797 | -
HPROa | trans-4-Hydroxy-L-proline + NAD <=> 3-Hydroxy-L-1-pyrroline-5-carboxylate + NADH + 2 H+ | cytosol | 1.5.1.2 | tpa:TP_0797 | -
L-hydroxyproline dehydrogenase (NADP) | NADP + trans-4-Hydroxy-L-proline <=> NADPH + 2 H+ + 3-Hydroxy-L-1-pyrroline-5-carboxylate | cytosol | 1.5.1.2 | tpa:TP_0797 | -
4-Guanidinobutanamide amidohydrolase | 4-Guanidinobutanamide + H2O => 4-Guanidinobutanoate + NH3 | cytosol | 3.5.1.4 | vei:Veis_0353 | -

Subsystem: Arginine and proline metabolism